Vitamin B6 metabolism in Enterococcus faecium E1861
Subsystem of AGORA2 Enterococcus faecium E1861, a genome-scale metabolic model of Enterococcus faecium E1861, version 2.01. It holds 4 reactions and 5 genes.

1. Erythrose 4-phosphate dehydrogenase, EC 1.2.1.72
   D-Erythrose 4-phosphate + H2O + NAD+ ⇌ 4-Phospho-D-erythronate + 2 H+ + NADH  (cytosol)
   Genes: 1138914.3.1023.peg or 1138914.3.285.peg

2. Erythronate 4-phosphate (4per) dehydrogenase, EC 1.1.1.290
   4-Phospho-D-erythronate + NAD+ ⇌ H+ + NADH + 2-Oxo-3-hydroxy-4-phosphobutanoate  (cytosol)
   Genes: 1138914.3.1937_4.peg or 1138914.3.2261_4.peg

3. Pyridoxine biosynthesis glutamine amidotransferase, EC 2.4.2.-
   Glyceraldehyde 3-phosphate + L-glutamine + D-ribulose 5-phosphate(2-) → L-glutamate + 3 H2O + H+ + phosphate + Pyridoxal 5-phosphate  (cytosol)

4. Pyridoxal Kinase, EC 2.7.1.35
   ATP + Pyridoxal → ADP + H+ + Pyridoxal 5-phosphate  (cytosol)
   Genes: 1138914.3.393_12.peg

Genes: 1138914.3.1023.peg, 1138914.3.285.peg, 1138914.3.1937_4.peg, 1138914.3.2261_4.peg, 1138914.3.393_12.peg